One subsystem of lane122s000607_bin.1.p (franciscozorrilla/soil_auxo), a genome-scale metabolic model of an organism or community that the file does not name: 19 reactions and 21 genes.
The model file names no subsystems; reactions are grouped by the subsystem or pathway that their identifiers have in BiGG, VMH, KEGG or MetaCyc, so a group may be only a fragment of its pathway.

1. Acetolactate synthase, EC 2.2.1.6
   H+ + 2 Pyruvate → (S)-2-Acetolactate + CO2  (cytosol)
   Genes: NODE_1102_length_2496_cov_2_075651_1 or NODE_1545_length_2019_cov_1_793512_1 or NODE_211_length_5621_cov_2_123196_4 or NODE_211_length_5621_cov_2_123196_5 or NODE_2610_length_978_cov_1_609323_1 or NODE_2811_length_725_cov_0_540123_1 or NODE_322_length_4757_cov_2_285684_7 or (NODE_1545_length_2019_cov_1_793512_1 and NODE_211_length_5621_cov_2_123196_4) or (NODE_211_length_5621_cov_2_123196_4 and NODE_211_length_5621_cov_2_123196_5) or (NODE_211_length_5621_cov_2_123196_4 and NODE_322_length_4757_cov_2_285684_7)

2. Ketol-acid reductoisomerase (2,3-dihydroxy-3-methylbutanoate), EC 1.1.1.383, 1.1.1.86
   (R)-2,3-Dihydroxy-3-methylbutanoate + Nicotinamide adenine dinucleotide phosphate ⇌ (S)-2-Acetolactate + H+ + Nicotinamide adenine dinucleotide phosphate - reduced  (cytosol)

3. Acyl CoA dehydrogenase  isobutyryl CoA, EC 1.3.99.2
   2 Isobutyryl-CoA + O2 → 2 2-Methylprop-2-enoyl-CoA + 2 H2O  (cytosol)
   Genes: NODE_1322_length_2232_cov_1_041299_2 or NODE_3082_length_563_cov_0_469136_1 or NODE_805_length_3060_cov_1_102246_2

4. Dihydroxy-acid dehydratase (2,3-dihydroxy-3-methylbutanoate), EC 4.2.1.9
   (R)-2,3-Dihydroxy-3-methylbutanoate → 3-Methyl-2-oxobutanoate + H2O  (cytosol)
   Genes: NODE_196_length_5747_cov_1_859612_5

5. 2-isopropylmalate synthase, EC 2.3.3.13
   3-Methyl-2-oxobutanoate + Acetyl-CoA + H2O → 3-Carboxy-3-hydroxy-4-methylpentanoate + Coenzyme A + H+  (cytosol)
   Genes: NODE_3275_length_507_cov_0_546512_1 or NODE_802_length_3067_cov_1_542809_6

6. 2-isopropylmalate hydratase, EC 4.2.1.33
   2-Isopropylmaleate + H2O ⇌ 3-Carboxy-3-hydroxy-4-methylpentanoate  (cytosol)
   Genes: NODE_1092_length_2510_cov_0_972873_1 or NODE_1624_length_1950_cov_1_691404_1 or (NODE_1092_length_2510_cov_0_972873_1 and NODE_1624_length_1950_cov_1_691404_1)

7. Valine transaminase, EC 2.6.1.42, 2.6.1.6
   2-Oxoglutarate + L-Valine ⇌ 3-Methyl-2-oxobutanoate + L-Glutamate  (cytosol)
   Genes: NODE_1470_length_2084_cov_0_786248_4 or NODE_351_length_4614_cov_1_245316_4

8. Isoleucine transaminase, EC 2.6.1.42
   2-Oxoglutarate + L-Isoleucine ⇌ (S)-3-Methyl-2-oxopentanoate + L-Glutamate  (cytosol)
   Genes: NODE_1470_length_2084_cov_0_786248_4 or NODE_351_length_4614_cov_1_245316_4

9. Leucine transaminase, EC 2.6.1.42, 2.6.1.6, 2.6.1.67
   2-Oxoglutarate + L-Leucine ⇌ 4-Methyl-2-oxopentanoate + L-Glutamate  (cytosol)
   Genes: NODE_1470_length_2084_cov_0_786248_4

10. Leucine transaminase (irreversible), EC 2.6.1.42, 2.6.1.6, 2.6.1.67
   4-Methyl-2-oxopentanoate + L-Glutamate → 2-Oxoglutarate + L-Leucine  (cytosol)
   Genes: NODE_351_length_4614_cov_1_245316_4

11. 3-isopropylmalate dehydrogenase, EC 1.1.1.85
   3-Carboxy-2-hydroxy-4-methylpentanoate + Nicotinamide adenine dinucleotide → 3-Carboxy-4-methyl-2-oxopentanoate + H+ + Nicotinamide adenine dinucleotide - reduced  (cytosol)
   Genes: NODE_234_length_5304_cov_1_236465_1

12. 2-Oxo-4-methyl-3-carboxypentanoate decarboxylation, EC 1.1.1.85
   3-Carboxy-4-methyl-2-oxopentanoate + H+ → 4-Methyl-2-oxopentanoate + CO2  (cytosol)
   Genes: none (spontaneous)

13. 3-isopropylmalate dehydratase, EC 4.2.1.33
   3-Carboxy-2-hydroxy-4-methylpentanoate ⇌ 2-Isopropylmaleate + H2O  (cytosol)
   Genes: NODE_1092_length_2510_cov_0_972873_1 or NODE_1624_length_1950_cov_1_691404_1 or (NODE_1092_length_2510_cov_0_972873_1 and NODE_1624_length_1950_cov_1_691404_1)

14. Methylmalonate semialdehyde dehydrogenase, EC 1.2.1.27
   2-Methyl-3-oxopropanoate + Coenzyme A + Nicotinamide adenine dinucleotide → CO2 + Nicotinamide adenine dinucleotide - reduced + Propanoyl-CoA  (cytosol)
   Genes: NODE_478_length_4058_cov_1_437830_1

15. L-threonine deaminase, EC 4.3.1.19
   L-Threonine → 2-Oxobutanoate + Ammonium  (cytosol)
   Genes: NODE_1247_length_2305_cov_1_344704_2 or NODE_318_length_4779_cov_1_901319_3

16. 2-aceto-2-hydroxybutanoate synthase, EC 2.2.1.6
   2-Oxobutanoate + H+ + Pyruvate → (S)-2-Aceto-2-hydroxybutanoate + CO2  (cytosol)
   Genes: NODE_1102_length_2496_cov_2_075651_1 or NODE_1545_length_2019_cov_1_793512_1 or NODE_211_length_5621_cov_2_123196_4 or NODE_211_length_5621_cov_2_123196_5 or NODE_2610_length_978_cov_1_609323_1 or NODE_2811_length_725_cov_0_540123_1 or NODE_322_length_4757_cov_2_285684_7 or (NODE_1545_length_2019_cov_1_793512_1 and NODE_211_length_5621_cov_2_123196_4) or (NODE_211_length_5621_cov_2_123196_4 and NODE_211_length_5621_cov_2_123196_5) or (NODE_211_length_5621_cov_2_123196_4 and NODE_322_length_4757_cov_2_285684_7)

17. Ketol-acid reductoisomerase (2-Acetolactate), EC 1.1.1.86
   (S)-2-Aceto-2-hydroxybutanoate + H+ + Nicotinamide adenine dinucleotide phosphate - reduced ⇌ (R)-2,3-Dihydroxy-3-methylpentanoate + Nicotinamide adenine dinucleotide phosphate  (cytosol)

18. Dihydroxy-acid dehydratase (2,3-dihydroxy-3-methylpentanoate), EC 4.2.1.9
   (R)-2,3-Dihydroxy-3-methylpentanoate → (S)-3-Methyl-2-oxopentanoate + H2O  (cytosol)
   Genes: NODE_196_length_5747_cov_1_859612_5

19. Isoleucine biosynthesi step i
   2-Oxobutanoate + Hydroxy ethyl Thiamin diphosphate → (S)-2-Aceto-2-hydroxybutanoate + Thiamine diphosphate  (cytosol)
   Genes: NODE_1102_length_2496_cov_2_075651_1

Subsystem: Valine, leucine, and isoleucine metabolism